One subsystem of Path2Models BMID000000141307, a genome-scale metabolic model of Isoptericola variabilis (strain 225): 11 reactions and 15 genes.
The model assigns no subsystems; reactions are grouped by the KEGG pathway of their KEGG reaction, so a group may be only a fragment of its pathway. Arrows are two-way because the pipeline did not curate directions.

1. glycine oxidase, EC 1.4.3.19
   2-iminoacetate <=> glycine  (intracellular)
   Genes: Isova_0733
   KEGG R07463

2. L-cysteine:[ThiI] sulfurtransferase, EC 2.8.1.7
   L-cysteine zwitterion + [Enzyme]-cysteine <=> L-alanine zwitterion + [Enzyme]-S-sulfanylcysteine  (intracellular)
   Genes: Isova_1372 or Isova_1831 or Isova_2217
   KEGG R07460

3. ATP:4-amino-2-methyl-5-phosphomethylpyrimidine phosphotransferase, EC 2.7.4.7
   2-Methyl-4-amino-5-hydroxymethylpyrimidine diphosphate + ADP <=> ATP + 4-amino-2-methyl-5-phosphonatomethylpyrimidine(2-)  (intracellular)
   Genes: Isova_1524 or MetaCyc_GI39_1551_MONOMER or MetaCyc_GI39_2971_MONOMER
   KEGG R04509

4. ATP:4-amino-5-hydroxymethyl-2-methylpyrimidine 5-phosphotransferase, EC 2.7.1.49
   H(+) + ADP + 4-amino-2-methyl-5-phosphonatomethylpyrimidine(2-) <=> ATP + 4-amino-5-hydroxymethyl-2-methylpyrimidine  (intracellular)
   Genes: Isova_1524 or MetaCyc_GI39_1551_MONOMER
   KEGG R03471

5. R03472
   4-amino-5-hydroxymethyl-2-methylpyrimidine <=> 5-amino-1-(5-phosphonato-D-ribosyl)imidazol-3-ium  (intracellular)
   Genes: Isova_0621
   KEGG R03472

6. 2-methyl-4-amino-5-hydroxymethylpyrimidine-diphosphate:4-methyl-5-(2-phosphoethyl)-thiazole 2-methyl-4-aminopyridine-5-methenyltransferase, EC 2.5.1.3
   H(+) + 2-Methyl-4-amino-5-hydroxymethylpyrimidine diphosphate + 4-methyl-5-(2-phosphonatooxyethyl)thiazole(2-) <=> diphosphate(3-) + thiamine(1+) monophosphate(2-)  (intracellular)
   Genes: Isova_0732 or MetaCyc_GI39_744_MONOMER
   KEGG R03223

7. ATP:thiamin-phosphate phosphotransferase, EC 2.7.4.16
   ATP + thiamine(1+) monophosphate(2-) <=> ADP + Thiamine diphosphate  (intracellular)
   Genes: Isova_2097 or MetaCyc_GI39_2135_MONOMER
   KEGG R00617

8. Thiamin diphosphate phosphohydrolase, EC 3.6.1.15
   H2O + Thiamine diphosphate <=> H(+) + thiamine(1+) monophosphate(2-) + phosphate  (intracellular)
   Genes: Isova_2097
   KEGG R00615

9. 1-Deoxy-D-xylulose-5-phosphate pyruvate-lyase (carboxylating), EC 2.2.1.7
   H(+) + pyruvate + D-glyceraldehyde 3-phosphate <=> CO(2) + 1-deoxy-D-xylulose 5-phosphate(2-)  (intracellular)
   Genes: Isova_1764 or MetaCyc_GI39_1758_MONOMER or MetaCyc_GI39_1797_MONOMER
   KEGG R05636

10. 2-(2-carboxy-4-methylthiazol-5-yl)ethyl phosphate isomerase, EC 5.3.99.10
   2-(2-carboxy-4-methylthiazol-5-yl)ethyl phosphate <=> (R,Z)- 2-(2-carboxy-4-methylthiazol-5(2H)-ylidene)ethyl phosphate  (intracellular)
   KEGG R09977

11. ATP:4-methyl-5-(2-hydroxyethyl)-thiazole 2-phosphotransferase, EC 2.7.1.50
   H(+) + ADP + 4-methyl-5-(2-phosphonatooxyethyl)thiazole(2-) <=> ATP + 5-(2-hydroxyethyl)-4-methylthiazole  (intracellular)
   Genes: MetaCyc_GI39_744_MONOMER
   KEGG R04448

Genes: Isova_2097, MetaCyc_GI39_2135_MONOMER, Isova_0733, Isova_1372, Isova_1831, Isova_2217, Isova_0621, Isova_1524, MetaCyc_GI39_1551_MONOMER, MetaCyc_GI39_2971_MONOMER, Isova_0732, MetaCyc_GI39_744_MONOMER, Isova_1764, MetaCyc_GI39_1758_MONOMER, MetaCyc_GI39_1797_MONOMER

Subsystem: Thiamine metabolism